Organism: Bos taurus
Category: Metabolic
Propagated by homology from PW038822

Description
A triglyceride (TG, triacylglycerol, TAG, or triacylglyceride) is an ester derived from glycerol and three fatty acids. Triglycerides are the main constituents of body fat in humans and other animals, as well as vegetable fat. They are also present in the blood to enable the bidirectional transference of adipose fat and blood glucose from the liver, and are a major component of human skin oils (Wikipedia). De novo biosynthesis of triglycerides is also known as the phosphatidic acid pathway, and it is mainly associated with the liver and adipose tissue. All membrane-localized enzymes are coloured dark green in the image. First, dihydroxyacetone phosphate (or glycerone phosphate) from glycolysis is used by the cytosolic enzyme glycerol-3-phosphate dehydrogenase [NAD(+)] to synthesize sn-glycerol 3-phosphate. Second, the mitochondrial outer membrane enzyme glycerol-3-phosphate acyltransferase esterifies an acyl-group to the sn-1 position of sn-glycerol 3-phosphate to form 1-acyl-sn-glycerol 3-phosphate (lysophosphatidic acid or LPA). The next three steps are localized to the endoplasmic reticulum membrane. The enzyme 1-acyl-sn-glycerol-3-phosphate acyltransferase converts LPA into phosphatidic acid (1,2-diacyl-sn-glycerol 3-phosphate) by esterifying an acyl-group to the sn-2 position of the glycerol backbone. Next, magnesium-dependent phosphatidate phosphatase catalyzes the conversion of phosphatidic acid into diacylglycerol. Last, the enzyme diacylglycerol O-acyltransferase synthesizes triacylglycerol from diacylglycerol and a fatty acyl-CoA.

Steps
1. NADH + Dihydroxyacetone phosphate + Hydrogen Ion => NAD + Glycerol 3-phosphate; enzyme: Glycerol-3-phosphate dehydrogenase [NAD(+)], cytoplasmic (GPD1)
2. Anteisoheneicosanoyl-CoA + Glycerol 3-phosphate => Coenzyme A + LPA(a-21:0/0:0); enzyme: Dihydroxyacetone phosphate acyltransferase (GNPAT)
3. Transport: LPA(a-21:0/0:0) [Mitochondrial Outer Membrane] => LPA(a-21:0/0:0) [Endoplasmic Reticulum Membrane]
4. Lauroyl-CoA + LPA(a-21:0/0:0) => Coenzyme A + PA(a-21:0/12:0); enzyme: 1-acyl-sn-glycerol-3-phosphate acyltransferase alpha (AGPAT1)
5. PA(a-21:0/12:0) + Water => DG(a-21:0/12:0/0:0) + Phosphate; enzyme: Lipin 1 (LPIN1)
6. DG(a-21:0/12:0/0:0) + Isononadecanoyl-CoA => Coenzyme A + TG(a-21:0/12:0/i-19:0); enzyme: Diacylglycerol O-acyltransferase 1 (DGAT1)

Linked pathways
Glycolysis via Dihydroxyacetone phosphate

Proteins
Glycerol-3-phosphate dehydrogenase [NAD(+)], cytoplasmic (GPD1, Q5EA88); Dihydroxyacetone phosphate acyltransferase (GNPAT, A4IF87); Lipin 1 (LPIN1, E1BPE8); Diacylglycerol O-acyltransferase 1 (DGAT1, Q8MK44); 1-acyl-sn-glycerol-3-phosphate acyltransferase alpha (AGPAT1, Q95JH2)

Metabolites
Anteisoheneicosanoyl-CoA; Coenzyme A; DG(a-21:0/12:0/0:0); Dihydroxyacetone phosphate; Glycerol 3-phosphate; Hydrogen Ion; Isononadecanoyl-CoA; LPA(a-21:0/0:0); Lauroyl-CoA; NAD; NADH; PA(a-21:0/12:0); Phosphate; TG(a-21:0/12:0/i-19:0); Water

References
PMID 8944226

Pathway: De Novo Triacylglycerol Biosynthesis TG(a-21:0/12:0/i-19:0) (SMP0110385, PW111428)